ModelinRefCondition_gmp (SystemsBioinformatics/cbmpy): Alternate Carbon Metabolism
Organism: an organism or community that the file does not name
19 reactions.
The model file names no subsystems; reactions are grouped by the subsystem or pathway that their identifiers have in BiGG, VMH, KEGG or MetaCyc, so a group may be only a fragment of its pathway.

- alpha-D-Galactose 1-phosphate + UDPglucose <=> UDPgalactose + D-Glucose 1-phosphate in the cytosol. UDPglucose--hexose-1-phosphate uridylyltransferase (EC 2.7.7.12), no gene assigned.
- D-Glucose 1-phosphate <=> D-Glucose 6-phosphate in the cytosol. phosphoglucomutase (EC 5.4.2.2, 5.4.2.5, 5.4.2.8), no gene assigned.
- UDPglucose <=> UDPgalactose in the cytosol. UDPglucose 4-epimerase (EC 5.1.3.2), no gene assigned.
- H+ + NADH + L-Lactaldehyde <=> NAD+ + (S)-Propane-1,2-diol in the cytosol. lacaldehyde reductase (S-propane-1,2-diol forming) (EC 1.1.1.77), no gene assigned.
- ATP + D-Fructose => ADP + H+ + D-Fructose 6-phosphate in the cytosol. D-fructokinase // D-fructose(D-mannose)kinase // fructokinase // fructokinase (phosphorylating) (EC 2.7.1.1, 2.7.1.4), no gene assigned.
- D-Mannose 6-phosphate <=> D-Fructose 6-phosphate in the cytosol. mannose-6-phosphate isomerase (EC 5.3.1.8), no gene assigned.
- alpha-D-Ribose 1-phosphate <=> alpha-D-Ribose 5-phosphate in the cytosol. phosphopentomutase (EC 5.4.2, 5.4.2.2, 5.4.2.7), no gene assigned.
- H2O + 2-Phosphoglycolate => Phosphate + Glycolate in the cytosol. Phosphoglycolate phosphatase (EC 3.1.3.18), no gene assigned.
- D-Mannose 1-phosphate <=> D-Mannose 6-phosphate in the cytosol. phosphomannomutase (EC 5.4.2.8), no gene assigned.
- ATP + Deoxyribose => ADP + H+ + 2-Deoxy-D-ribose 5-phosphate in the cytosol. Deoxyribokinase (EC 2.7.1.15), no gene assigned.
- 2-Deoxy-D-ribose 5-phosphate => Acetaldehyde + Glyceraldehyde 3-phosphate in the cytosol. deoxyribose-phosphate aldolase (EC 4.1.2.4), no gene assigned.
- H+ + NADH + D-Glyceraldehyde <=> NAD+ + Glycerol in the cytosol. alcohol dehydrogenase (glycerol) (EC 1.1.1.21, 1.1.1.72), no gene assigned.
- NAD+ + Glycerol => H+ + NADH + Dihydroxyacetone in the cytosol. Glycerol dehydrogenase (EC 1.1.1.6), no gene assigned.
- ATP + Glycerol => ADP + H+ + Glycerol 3-phosphate in the cytosol. glycerol kinase (EC 2.7.1.30), no gene assigned.
- NAD+ + Glycerol 3-phosphate <=> H+ + NADH + Dihydroxyacetone phosphate in the cytosol. glycerol-3-phosphate dehydrogenase (NAD) (EC 1.1.1.94), no gene assigned.
- ATP + D-Tagatose 6-phosphate => ADP + H+ + D-Tagatose 1,6-biphosphate in the cytosol. Phosphofructokinase (2) (EC 2.7.1.11, 2.7.1.144, 2.7.1.56), no gene assigned.
- H2O + Cytidine => Cytosine + D-Ribose in the cytosol. Cytidine hydrolase (EC 3.2.2.3, 3.2.2.8), no gene assigned.
- ATP + D-Ribose => ADP + H+ + alpha-D-Ribose 5-phosphate in the cytosol. ribokinase (EC 2.7.1.15), no gene assigned.
- H+ + NADH + 2-Hydroxy-3-oxopropanoate <=> NAD+ + (R)-Glycerate in the cytosol. tartronate semialdehyde reductase (EC 1.1.1, 1.1.1.60), no gene assigned.